Merdicola_sp001915925_corn_gapFilled_adapted (ParkinsonLab/Chicken_microbiome): hypotaurine degradation
Organism: an organism or community that the file does not name
25 reactions and 1 gene.

- H2O + NADP + 2,5-Dioxopentanoate ⇌ 2 H+ + NADPH + 2-Oxoglutarate in the cytosol. 2,5-dioxopentanoate:NADP+ 5-oxidoreductase (EC 1.2.1.3, 1.1.1.70), encoded by k141_432_31406_33964. KEGG R00264; MetaNetX MNXR106443.
- H2O + NAD + Acetaldehyde → 2 H+ + NADH + Acetate in the cytosol. Acetaldehyde:NAD+ oxidoreductase (EC 1.2.1.3, 1.1.1.70), encoded by k141_432_31406_33964. KEGG R00710; MetaNetX MNXR95749.
- 2 H+ + NADH + beta-Alanine ⇌ H2O + NAD + 3-Aminopropanal in the cytosol. 3-aminopropanal:NAD+ oxidoreductase (EC 1.2.1.3, 1.1.1.70), encoded by k141_432_31406_33964. KEGG R00904; MetaNetX MNXR95748.
- H2O + NAD + D-Glyceraldehyde → 2 H+ + NADH + Glycerate in the cytosol. D-Glyceraldehyde:NAD+ oxidoreductase (EC 1.2.1.3, 1.1.1.70), encoded by k141_432_31406_33964. KEGG R01752; MetaNetX MNXR100310.
- H2O + NADP + 4-Aminobutanal → 2 H+ + NADPH + GABA in the cytosol. 4-Aminobutyraldehyde:NAD+ oxidoreductase (EC 1.2.1.3, 1.1.1.70), encoded by k141_432_31406_33964. KEGG R01986; MetaNetX MNXR94991.
- H2O + NAD + 4-Aminobutanal → 2 H+ + NADH + GABA in the cytosol. 4-aminobutanal:NAD+ 1-oxidoreductase (EC 1.2.1.3, 1.1.1.70), encoded by k141_432_31406_33964. KEGG R02549; MetaNetX MNXR95191.
- H2O + NAD + Indoleacetaldehyde ⇌ 2 H+ + NADH + Indoleacetate in the cytosol. Indole-3-acetaldehyde:NAD+ oxidoreductase (EC 1.2.1.3, 1.1.1.70), encoded by k141_432_31406_33964. KEGG R02678; MetaNetX MNXR95744.
- H2O + NAD + 2-Propyn-1-al ⇌ 2 H+ + NADH + Propynoate in the cytosol. 2-Propyn-1-al:NAD+ oxidoreductase (EC 1.2.1.3, 1.1.1.70), encoded by k141_432_31406_33964. KEGG R02940; MetaNetX MNXR107839.
- 2 H2O + NAD + Glucurone → 3 H+ + NADH + D-Glucarate in the cytosol. D-Glucuronolactone:NAD+ oxidoreductase (EC 1.2.1.3, 1.1.1.70), encoded by k141_432_31406_33964. KEGG R02957; MetaNetX MNXR95753.
- H2O + NAD + 4-Trimethylammoniobutanal ⇌ 2 H+ + NADH + gamma-butyrobetaine in the cytosol. 4-Trimethylammoniobutanal:NAD+ 1-oxidoreductase (EC 1.2.1.3, 1.1.1.70), encoded by k141_432_31406_33964. KEGG R03283; MetaNetX MNXR108074.
- H2O + NAD + Protocatechuatealdehyde ⇌ 2 H+ + NADH + Homoprotocatechuate in the cytosol. 3,4-Dihydroxyphenylacetaldehyde:NAD+ oxidoreductase (EC 1.2.1.3, 1.1.1.70), encoded by k141_432_31406_33964. KEGG R03300; MetaNetX MNXR94831.
- H2O + NAD + 3-Oxo-2-methylpropanoate ⇌ 2 H+ + NADH + Methylmalonate in the cytosol. (S)-Methylmalonate semialdehyde:NAD+ oxidoreductase (EC 1.2.1.3, 1.1.1.70), encoded by k141_432_31406_33964.
- H2O + NAD + Imidazole acetaldehyde ⇌ 2 H+ + NADH + 4-Imidazoleacetate in the cytosol. Imidazole acetaldehyde:NAD+ oxidoreductase (EC 1.2.1.3, 1.1.1.70), encoded by k141_432_31406_33964. KEGG R04065; MetaNetX MNXR95745.
- H2O + NAD + 3alpha,7alpha-Dihydroxy-5beta-cholestan-26-al ⇌ 2 H+ + NADH + 3alpha,7alpha-Dihydroxy-5beta-cholestanate in the cytosol. 3alpha,7alpha-Dihydroxy-5beta-cholestan-26-al:NAD+ oxidoreductase (EC 1.2.1.3, 1.1.1.70), encoded by k141_432_31406_33964. KEGG R04506; MetaNetX MNXR108934.
- H2O + NAD + 3,4-Dihydroxymandelaldehyde ⇌ 2 H+ + NADH + Dihydroxymandelic acid in the cytosol. 3,4-Dihydroxymandelaldehyde:NAD+ oxidoreductase (EC 1.2.1.3, 1.1.1.70), encoded by k141_432_31406_33964. KEGG R04882; MetaNetX MNXR109188.
- H2O + NAD + 3-Methoxy-4-hydroxyphenylglycolaldehyde ⇌ 2 H+ + NADH + Vanillylmandelic acid in the cytosol. 3-Methoxy-4-hydroxyphenylglycolaldehyde:NAD+ oxidoreductase (EC 1.2.1.3, 1.1.1.70), encoded by k141_432_31406_33964. KEGG R04891; MetaNetX MNXR109196.
- H2O + NAD + 5-Hydroxyindoleacetaldehyde ⇌ 2 H+ + NADH + 5-Hydroxyindoleacetate in the cytosol. 5-Hydroxyindoleacetaldehyde:NAD+ oxidoreductase (EC 1.2.1.3, 1.1.1.70), encoded by k141_432_31406_33964. KEGG R04903; MetaNetX MNXR109205.
- H2O + NAD + N4-Acetylaminobutanal ⇌ 2 H+ + NADH + 4-Acetamidobutanoate in the cytosol. N4-Acetylaminobutanal:NAD+ oxidoreductase (EC 1.2.1.3, 1.1.1.70), encoded by k141_432_31406_33964. KEGG R05050; MetaNetX MNXR101805.
- H2O + NAD + 2-Chloroethanal ⇌ 2 H+ + NADH + Chloroacetic acid in the cytosol. Chloroacetaldehyde:NAD+ oxidoreductase (EC 1.2.1.3, 1.1.1.70), encoded by k141_432_31406_33964. KEGG R05286; MetaNetX MNXR109457.
- H2O + NAD + Perillaldehyde ⇌ 2 H+ + NADH + Perillic acid in the cytosol. Aldehyde:NAD+ oxidoreductase (EC 1.2.1.3, 1.1.1.70), encoded by k141_432_31406_33964. KEGG R06366; MetaNetX MNXR110183.
- H2O + NAD + octanal ⇌ 2 H+ + NADH + octanoate in the cytosol. 1-octanal dehydrogenase (NAD+) (EC 1.2.1.3, 1.1.1.70), encoded by k141_432_31406_33964. MetaNetX MNXR95760.
- H2O + NAD + 1-Octanal ⇌ 2 H+ + NADH + octanoate in the cytosol. fatty aldehyde dehydrogenase (EC 1.2.1.3, 1.1.1.70), encoded by k141_432_31406_33964.
- H2O + Acetaldehyde + NADP → 2 H+ + NADPH + Acetate in the cytosol. aldehyde dehydrogenase, putative / antiquitin, putative (EC 1.2.1.3, 1.1.1.70), encoded by k141_432_31406_33964.
- H2O + NAD + 3-Butyn-1-al ⇌ 2 H+ + NADH + 3-Butynoate in the cytosol. 3-Butyn-1-al:NAD+ oxidoreductase (EC 1.2.1.3, 1.1.1.70), encoded by k141_432_31406_33964.
- H2O + NAD + 2-Oxopropanal → 2 H+ + Pyruvate + NADH in the cytosol. ALDEHYDE DEHYDROGENASE (EC 1.2.1.3, 1.1.1.70), encoded by k141_432_31406_33964.